Cardiolipin Biosynthesis CL(15:0/19:0/i-21:0/23:0) (PW223810)

Organism: Homo sapiens
Category: Metabolic

Reactions among these elements:
1. Dihydroxyacetone phosphate + NADH => Glycerol 3-phosphate + NAD; catalysed by Glycerol-3-phosphate dehydrogenase [NAD(+)], cytoplasmic (GPD1)
2. CDP-DG(15:0/15:0) + Glycerol 3-phosphate => PGP(15:0/15:0) + Cytidine monophosphate; catalysed by CDP-diacylglycerol--glycerol-3-phosphate 3-phosphatidyltransferase, mitochondrial

Proteins:
Glycerol-3-phosphate dehydrogenase [NAD(+)], cytoplasmic (GPD1, P21695); 1-Acyl-sn-glycerol-3-phosphate acyltransferase epsilon (AGPAT5, Q9NUQ2); Phosphatidate cytidylyltransferase 2 (CDS2, O95674); CDP-diacylglycerol--glycerol-3-phosphate 3-phosphatidyltransferase, mitochondrial (PGS1, Q32NB8); Phosphatidylglycerophosphatase and protein-tyrosine phosphatase 1 (PTPMT1, Q8WUK0); Cardiolipin synthase (CRLS1, Q9UJA2); Glycerol-3-phosphate acyltransferase

Genes in the diagram:
GPAM

Metabolites:
CDP-DG(15:0/15:0); Coenzyme A; Cytidine monophosphate; Cytidine triphosphate; Dihydroxyacetone phosphate; Glycerol 3-phosphate; Hydrogen Ion; LysoPA(15:0/0:0); NAD; NADH; Oleoyl-CoA; PA(15:0/15:0); PG(16:0/16:0); PGP(15:0/15:0); Phosphate; Pyrophosphate; Tetradecanoyl-CoA ; Water

Summary:
Cardiolipin (CL) is an important component of the inner mitochondrial membrane where it constitutes about 20% of the total lipid composition. It is essential for the optimal function of numerous enzymes that are involved in mitochondrial energy metabolism (Wikipedia). Cardiolipin biosynthesis occurs mainly in the mitochondria, but there also exists an alternative synthesis route for CDP-diacylglycerol that takes place in the endoplasmic reticulum. This second route may supplement this pathway. All membrane-localized enzymes are coloured dark green in the image. First, dihydroxyacetone phosphate (or glycerone phosphate) from glycolysis is used by the cytosolic enzyme glycerol-3-phosphate dehydrogenase [NAD(+)] to synthesize sn-glycerol 3-phosphate. Second, the mitochondrial outer membrane enzyme glycerol-3-phosphate acyltransferase esterifies an acyl-group to the sn-1 position of sn-glycerol 3-phosphate to form 1-acyl-sn-glycerol 3-phosphate (lysophosphatidic acid or LPA). Third, the enzyme 1-acyl-sn-glycerol-3-phosphate acyltransferase converts LPA into phosphatidic acid (PA or 1,2-diacyl-sn-glycerol 3-phosphate) by esterifying an acyl-group to the sn-2 position of the glycerol backbone. PA is then transferred to the inner mitochondrial membrane to continue cardiolipin synthesis. Fourth, magnesium-dependent phosphatidate cytidylyltransferase catalyzes the conversion of PA into CDP-diacylglycerol. Fifth, CDP-diacylglycerol--glycerol-3-phosphate 3-phosphatidyltransferase synthesizes phosphatidylglycerophosphate (PGP). Sixth, phosphatidylglycerophosphatase and protein-tyrosine phosphatase dephosphorylates PGP to form phosphatidylglycerol (PG). Last, cardiolipin synthase catalyzes the synthesis of cardiolipin by transferring a phosphatidyl group from a second CDP-diacylglycerol to PG. It requires a divalent metal cation cofactor.

References:
PMID 16678169, PMID 21173190, PMID 22409430, PMID 18238778